One subsystem of Model Exported from COBRA Toolbox (sybirg/S12_gem), a genome-scale metabolic model of an organism or community that the file does not name: 4 reactions and 4 genes.

- 2,5-dihydroxypyridine + oxygen → N-formylmaleamate + H+ in the unknownCompartment1. 2,5-dihydroxypyridine dioxygenase, encoded by RPPX_RS00135.
- N-formylmaleamate + H2O → formate + maleamate + H+ in the unknownCompartment1. N-formylmaleamate deformylase, encoded by RPPX_RS00125.
- maleamate + H2O → ammonium + maleate in the unknownCompartment1. maleamate amidohydrolase, encoded by RPPX_RS00115.
- maleate ⇌ fumarate in the unknownCompartment1. maleate cis-trans isomerase;maleate isomerase, encoded by RPPX_RS00120.

Subsystem: nicotine degradation II (pyrrolidine pathway)